One subsystem of AGORA2 Bacillus atrophaeus DJHJ8, a genome-scale metabolic model of Bacillus atrophaeus DJHJ8, version 2.01: 9 reactions and 16 genes.

reaction | equation | compartment | EC | gene rule | PMID
Alanine glyoxylate aminotransferase (irreversible) | L-alanine + glyoxylate -> Glycine + Pyruvate | cytosol | 2.6.1.44 | Bacillus_atrophaeus_DJHJ8__.RAST.CDS.1762 and Bacillus_atrophaeus_DJHJ8__.RAST.CDS.1762 | -
Alanine dehydrogenase (EC 1.4.1.1) | L-alanine + H2O + NAD+ <-> H+ + NADH + Ammonium + Pyruvate | cytosol | 1.4.1.1 | Bacillus_atrophaeus_DJHJ8__.RAST.CDS.1687 | -
Alanine Racemase | L-alanine <-> D-alanine | cytosol | 5.1.1.1 | Bacillus_atrophaeus_DJHJ8__.RAST.CDS.2804 or Bacillus_atrophaeus_DJHJ8__.RAST.CDS.1385 or Bacillus_atrophaeus_DJHJ8__.RAST.CDS.3731 or Bacillus_atrophaeus_DJHJ8__.RAST.CDS.1386 | -
D-alanine--D-alanine ligase (EC 6.3.2.4) | 2 D-alanine + ATP -> ADP + D-Alanyl-D-alanine + H+ + phosphate | cytosol | 6.3.2.4 | - | -
D-Amino acid dehydrogenase | D-alanine + FAD + H2O -> FADH2 + Ammonium + Pyruvate | cytosol | 1.4.99.1 | Bacillus_atrophaeus_DJHJ8__.RAST.CDS.1775 or Bacillus_atrophaeus_DJHJ8__.RAST.CDS.396 | -
Argininosuccinate Synthase | L-aspartate + ATP + L-citrulline -> AMP + N(omega)-(L-Arginino)succinate + H+ + Diphosphate | cytosol | 6.3.4.5 | Bacillus_atrophaeus_DJHJ8__.RAST.CDS.174 | -
Argininosuccinate Lyase | N(omega)-(L-Arginino)succinate <-> L-arginine + Fumarate | cytosol | 4.3.2.1 | Bacillus_atrophaeus_DJHJ8__.RAST.CDS.175 | -
L-aspartase | L-aspartate -> Fumarate + Ammonium | cytosol | 4.3.1.1 | Bacillus_atrophaeus_DJHJ8__.RAST.CDS.3018 | -
Aspartate Transaminase | 2-Oxoglutarate + L-aspartate <-> L-glutamate + Oxaloacetate | cytosol | 2.6.1.1 | Bacillus_atrophaeus_DJHJ8__.RAST.CDS.3782 or Bacillus_atrophaeus_DJHJ8__.RAST.CDS.3432 or Bacillus_atrophaeus_DJHJ8__.RAST.CDS.2889 or Bacillus_atrophaeus_DJHJ8__.RAST.CDS.536 or Bacillus_atrophaeus_DJHJ8__.RAST.CDS.537 | -

Subsystem: Alanine and aspartate metabolism